Cysteine and methionine metabolism - Halorubrum sp. 2020YC2
KEGG pathway hazz00270
Organism: Halorubrum sp. 2020YC2 (Prokaryotes > Archaea > Methanobacteriota > Halorubrum)
Projected from a reference pathway through KEGG orthologs, so not all of it need apply to this organism.
Class: Metabolism > Amino acid metabolism

## Methionine biosynthesis, aspartate => homoserine => methionine (module M00017, partly present)
1. L-Aspartate => 4-Phospho-L-aspartate. ATP + L-Aspartate <=> ADP + 4-Phospho-L-aspartate (R00480, EC 2.7.2.4). Catalysed by aspartate kinase: KI388_13530.
2. 4-Phospho-L-aspartate => L-Aspartate 4-semialdehyde. L-Aspartate 4-semialdehyde + Orthophosphate + NADP+ <=> 4-Phospho-L-aspartate + NADPH + H+ (R02291, EC 1.2.1.11). Catalysed by aspartate-semialdehyde dehydrogenase: asd (KI388_08440).
3. L-Aspartate 4-semialdehyde <=> L-Homoserine. L-Homoserine + NAD+ <=> L-Aspartate 4-semialdehyde + NADH + H+ (R01773, EC 1.1.1.3). Catalysed by homoserine dehydrogenase: KI388_14410. Alternatively: L-Homoserine + NADP+ <=> L-Aspartate 4-semialdehyde + NADPH + H+ (R01775, EC 1.1.1.3). Catalysed by homoserine dehydrogenase: KI388_14410.
4. L-Homoserine <=> O-Succinyl-L-homoserine. Succinyl-CoA + L-Homoserine <=> CoA + O-Succinyl-L-homoserine (R01777, EC 2.3.1.46). Catalysed by homoserine O-acetyltransferase/O-succinyltransferase: metX (KI388_11940).
5. O-Succinyl-L-homoserine => L-Cystathionine. Reaction R03260. No gene is listed for this step.
6. From the product of step 3: L-Homoserine => O-Phospho-L-homoserine. ATP + L-Homoserine <=> ADP + O-Phospho-L-homoserine (R01771, EC 2.7.1.39). Catalysed by homoserine kinase: KI388_09235.
7. O-Phospho-L-homoserine => L-Cystathionine. Reaction R13363. No gene is listed for this step.
8. L-Cystathionine => L-Homocysteine. Reaction R01286. No gene is listed for this step.
9. L-Homocysteine => L-Methionine. 5-Methyltetrahydropteroyltri-L-glutamate + L-Homocysteine <=> Tetrahydropteroyltri-L-glutamate + L-Methionine (R04405, EC 2.1.1.14). Catalysed by 5-methyltetrahydropteroyltriglutamate--homocysteine methyltransferase: KI388_03200, KI388_11045, KI388_11050.

## Methionine degradation (module M00035, partly present)
1. L-Methionine => S-Adenosyl-L-methionine. Orthophosphate + Diphosphate + S-Adenosyl-L-methionine <=> ATP + L-Methionine + H2O (R00177, EC 2.5.1.6). Catalysed by S-adenosylmethionine synthetase: KI388_06120.
2. S-Adenosyl-L-methionine => S-Adenosyl-L-homocysteine. S-Adenosyl-L-methionine + DNA cytosine <=> S-Adenosyl-L-homocysteine + 5-Methylcytosine in DNA (R04858, EC 2.1.1.37). Catalysed by DNA (cytosine-5)-methyltransferase 1: KI388_13920, dcm (KI388_13925).
3. S-Adenosyl-L-homocysteine => L-Homocysteine. S-Adenosyl-L-homocysteine + H2O <=> Adenosine + L-Homocysteine (R00192, EC 3.13.2.1). Catalysed by adenosylhomocysteinase: KI388_13975.
4. L-Serine + L-Homocysteine => L-Cystathionine. Reaction R01290. No gene is listed for this step.

## Further reactions
- 5'-Methylthioadenosine => S-Methyl-5-thio-D-ribose 1-phosphate. 5'-Methylthioadenosine + Orthophosphate <=> Adenine + S-Methyl-5-thio-D-ribose 1-phosphate (R01402, EC 2.4.2.28). Catalysed by 5'-methylthioadenosine phosphorylase: mtnP (KI388_00990).
- L-Homocysteine => L-Cystathionine. O-Acetyl-L-serine + L-Homocysteine <=> L-Cystathionine + Acetate (R10305, EC 2.5.1.134). Catalysed by cystathionine beta-synthase (O-acetyl-L-serine): KI388_04730.
- O-Acetyl-L-serine + Hydrogen sulfide => L-Cysteine. O-Acetyl-L-serine + Hydrogen sulfide <=> L-Cysteine + Acetate (R00897, EC 2.5.1.47). Catalysed by cysteine synthase: KI388_05970.
- Methanethiol => L-Methionine. O-Acetyl-L-homoserine + Methanethiol <=> L-Methionine + Acetate (R00651, EC 2.5.1.49). Catalysed by O-acetylhomoserine (thiol)-lyase: KI388_11945, KI388_12970.
- 5'-Methylthioadenosine => 5'-S-Methyl-5'-thioinosine. 5'-Methylthioadenosine + H2O <=> 5'-S-Methyl-5'-thioinosine + Ammonia (R09660, EC 3.5.4.31). Catalysed by 5-methylthioadenosine/S-adenosylhomocysteine deaminase: KI388_10250, KI388_13985.
- S-Inosyl-L-homocysteine => S-Adenosyl-L-homocysteine. S-Adenosyl-L-homocysteine + H2O <=> S-Inosyl-L-homocysteine + Ammonia (R00193, EC 3.5.4.28). Catalysed by 5-methylthioadenosine/S-adenosylhomocysteine deaminase: KI388_10250, KI388_13985.
- L-Homoserine => O-Acetyl-L-homoserine. Acetyl-CoA + L-Homoserine <=> CoA + O-Acetyl-L-homoserine (R01776, EC 2.3.1.31). Catalysed by homoserine O-acetyltransferase/O-succinyltransferase: metX.
- O-Acetyl-L-homoserine => L-Homocysteine. O-Acetyl-L-homoserine + Hydrogen sulfide <=> L-Homocysteine + Acetate (R01287, EC 2.5.1.49). Catalysed by O-acetylhomoserine (thiol)-lyase: KI388_11945, KI388_12970.
- O-Acetyl-L-homoserine => L-Homocysteine. O-Acetyl-L-homoserine + Thiosulfate + Thioredoxin + H+ <=> L-Homocysteine + Sulfite + Thioredoxin disulfide + Acetate (R02026). Catalysed by O-acetylhomoserine (thiol)-lyase: KI388_11945, KI388_12970.
- 2-Oxobutanoate <=> (S)-2-Aminobutanoate. (S)-2-Aminobutanoate + 2-Oxoglutarate <=> 2-Oxobutanoate + L-Glutamate (R10991, EC 2.6.1.42). Catalysed by branched-chain amino acid aminotransferase: KI388_01315, KI388_14765.
- 3-Sulfino-L-alanine => 3-Sulfinylpyruvate. 3-Sulfino-L-alanine + 2-Oxoglutarate <=> 3-Sulfinylpyruvate + L-Glutamate (R02619, EC 2.6.1.1). Catalysed by aspartate aminotransferase: KI388_02930.
- Mercaptopyruvate => Pyruvate. Mercaptopyruvate + Thioredoxin <=> Hydrogen sulfide + Pyruvate + Thioredoxin disulfide (R03105, EC 2.8.1.2). Catalysed by thiosulfate/3-mercaptopyruvate sulfurtransferase: KI388_07730.
- L-Cysteine <=> Mercaptopyruvate. L-Cysteine + 2-Oxoglutarate <=> Mercaptopyruvate + Glutamate (R00896, EC 2.6.1.1). Catalysed by aspartate aminotransferase: KI388_02930.
- L-Cysteate <=> 3-Sulfopyruvate. L-Cysteate + 2-Oxoglutarate <=> 3-Sulfopyruvate + L-Glutamate (R02433, EC 2.6.1.1). Catalysed by aspartate aminotransferase: KI388_02930.
- 3-Phosphonooxypyruvate <=> 3-Phospho-D-glycerate. 3-Phospho-D-glycerate + NAD+ <=> 3-Phosphonooxypyruvate + NADH + H+ (R01513, EC 1.1.1.95). Catalysed by D-3-phosphoglycerate dehydrogenase / 2-oxoglutarate reductase: KI388_00755, serA (KI388_13410).
- O-Phospho-L-serine => L-Cysteine. O-Phospho-L-serine + Hydrogen sulfide <=> L-Cysteine + Orthophosphate (R07274, EC 2.5.1.47). Catalysed by cysteine synthase: KI388_05970.
- (2R)-3-Sulfolactate <=> 3-Sulfopyruvate. (2R)-3-Sulfolactate + NAD+ <=> 3-Sulfopyruvate + NADH + H+ (R07136, EC 1.1.1.37). Catalysed by malate dehydrogenase: KI388_13355.
